Vitamin B2 metabolism in Streptococcus pneumoniae GA40563
Subsystem of AGORA2 Streptococcus pneumoniae GA40563, a genome-scale metabolic model of Streptococcus pneumoniae GA40563, version 2.01. It holds 11 reactions and 9 genes.

reaction | equation | compartment | EC | gene rule | PMID
DB4PS: 3,4-Dihydroxy-2-butanone-4-phosphate synthase | D-ribulose 5-phosphate(2-) => 3,4-dihydroxy-2-butanone 4-phosphate + Formate + H+ | cytosol | 4.1.99.12 | 760806.3.158_6.peg | -
RBFSa: riboflavin synthase | 4-(1-D-Ribitylamino)-5-aminouracil + 3,4-dihydroxy-2-butanone 4-phosphate => 6,7-Dimethyl-8-(1-D-ribityl)lumazine + 2 H2O + phosphate | cytosol | 2.5.1.9 | 760806.3.157_8.peg | -
RBFSb: riboflavin synthase | 2 6,7-Dimethyl-8-(1-D-ribityl)lumazine => 4-(1-D-Ribitylamino)-5-aminouracil + Riboflavin | cytosol | 2.5.1.9 | 760806.3.159_10.peg | -
RBFK: Riboflavin Kinase | ATP + Riboflavin => ADP + FMN + H+ | cytosol | 2.7.1.26 | 760806.3.1055_17_19.peg | -
FMNAT: FMN Adenylyltransferase | ATP + FMN + H+ => FAD + Diphosphate | cytosol | 2.7.7.2 | 760806.3.1055_17_19.peg | -
DHPPDA2: diaminohydroxyphosphoribosylaminopryrimidine deaminase (25drapp) | 2,5-Diamino-6-(ribosylamino)-4-(3H)-pyrimidinone 5-phosphate + H2O + H+ => 5-Amino-6-(5-phosphoribosylamino)uracil + Ammonium | cytosol | 3.5.4.26 | 760806.3.160_2_5.peg | -
APRAUR: 5-amino-6-(5-phosphoribosylamino)uracil reductase | 5-Amino-6-(5-phosphoribosylamino)uracil + H+ + NADPH => 5-Amino-6-(5-phosphoribitylamino)uracil + NADP+ | cytosol | 1.1.1.193 | 760806.3.160_2_5.peg | -
FERO: Ferroxidase | 4 Fe2+ + 4 H+ + O2 => 4 Fe3+ + 2 H2O | cytosol | 1.16.3.1 | CN30_RS10965 | -
GTPCII: GTP cyclohydrolase II | GTP + 3 H2O => 2,5-Diamino-6-hydroxy-4-(5-phosphoribosylamino)-pyrimidine + Formate + 2 H+ + Diphosphate | cytosol | 3.5.4.25 | 760806.3.158_6.peg | -
DHPPDA: diaminohydroxyphosphoribosylaminopyrimidine deaminase | 2,5-Diamino-6-hydroxy-4-(5-phosphoribosylamino)-pyrimidine + H2O + H+ => 5-Amino-6-(5-phosphoribosylamino)uracil + Ammonium | cytosol | 3.5.4.26 | CN30_RS04460 and CN30_RS04460 | -
GTPDPK: GTP diphosphokinase | ATP + GTP => AMP + Guanosine 3-diphosphate 5-triphosphate + H+ | cytosol | 2.7.6.5 | CN30_RS11225 or CN30_RS08660 | -